Organism: Homo sapiens
Category: Metabolic

Description:
A triglyceride (TG, triacylglycerol, TAG, or triacylglyceride) is an ester derived from glycerol and three fatty acids. Triglycerides are the main constituents of body fat in humans and other animals, as well as vegetable fat. They are also present in the blood to enable the bidirectional transference of adipose fat and blood glucose from the liver, and are a major component of human skin oils. (Wikipedia) De novo biosynthesis of triglycerides is also known as the phosphatidic acid pathway, and it is mainly associated with the liver and adipose tissue. All membrane-localized enzymes are coloured dark green in the image. First, dihydroxyacetone phosphate (or glycerone phosphate) from glycolysis is used by the cytosolic enzyme glycerol-3-phosphate dehydrogenase [NAD(+)] to synthesize sn-glycerol 3-phosphate. Second, the mitochondrial outer membrane enzyme glycerol-3-phosphate acyltransferase esterifies an acyl-group to the sn-1 position of sn-glycerol 3-phosphate to form 1-acyl-sn-glycerol 3-phosphate (lysophosphatidic acid or LPA). The next three steps are localized to the endoplasmic reticulum membrane. The enzyme 1-acyl-sn-glycerol-3-phosphate acyltransferase converts LPA into phosphatidic acid (1,2-diacyl-sn-glycerol 3-phosphate) by esterifying an acyl-group to the sn-2 position of the glycerol backbone. Next, magnesium-dependent phosphatidate phosphatase catalyzes the conversion of phosphatidic acid into diacylglycerol. Last, the enzyme diacylglycerol O-acyltransferase synthesizes triacylglycerol from diacylglycerol and a fatty acyl-CoA.

Reactions and transport:
1. NADH + Dihydroxyacetone phosphate + Hydrogen Ion => NAD + Glycerol 3-phosphate; enzyme: Glycerol-3-phosphate dehydrogenase [NAD(+)], cytoplasmic (GPD1)
2. Docosanoyl-CoA + Glycerol 3-phosphate => Coenzyme A + LPA(22:0/0:0); enzyme: Glycerol-3-phosphate acyltransferase 1, mitochondrial (GPAM)
3. Anteisoheptadecanoyl-CoA + LPA(22:0/0:0) => Coenzyme A + PA(22:0/a-17:0); enzyme: 1-acyl-sn-glycerol-3-phosphate acyltransferase alpha (AGPAT1)
4. Water + PA(22:0/a-17:0) => DG(22:0/a-17:0/0:0) + Phosphate; enzyme: Phosphatidate phosphatase LPIN1 (LPIN1)
5. Isotetracosanoyl-CoA + DG(22:0/a-17:0/0:0) => Coenzyme A + TG(22:0/a-17:0/i-24:0); enzyme: Diacylglycerol O-acyltransferase 1 (DGAT1)

Linked pathways:
Glycolysis via Dihydroxyacetone phosphate

Proteins:
Glycerol-3-phosphate acyltransferase 1, mitochondrial (GPAM, Q9HCL2); Glycerol-3-phosphate dehydrogenase [NAD(+)], cytoplasmic (GPD1, P21695); 1-acyl-sn-glycerol-3-phosphate acyltransferase alpha (AGPAT1, Q99943); Diacylglycerol O-acyltransferase 1 (DGAT1, O75907); Phosphatidate phosphatase LPIN1 (LPIN1, Q14693)

Metabolites:
Anteisoheptadecanoyl-CoA; Coenzyme A; DG(22:0/a-17:0/0:0); Dihydroxyacetone phosphate; Docosanoyl-CoA; Glycerol 3-phosphate; Hydrogen Ion; Isotetracosanoyl-CoA; LPA(22:0/0:0); NAD; NADH; PA(22:0/a-17:0); Phosphate; TG(22:0/a-17:0/i-24:0); Water

References:
PMID 18238778, PMID 21873652, PMID 16214399, PMID 8944226, PMID 24549054, PMID 7772607, PMID 14702039, PMID 17974005

Pathway: De Novo Triacylglycerol Biosynthesis TG(22:0/a-17:0/i-24:0) (SMP0036420, PW037322)